One subsystem of bg11-EX_photon_e:706.676-1_a_sunrise_30Context_Model (extrevaro/e-merlin), a genome-scale metabolic model of an organism or community that the file does not name: 11 reactions and 7 genes.
The model file names no subsystems; reactions are grouped by the subsystem or pathway that their identifiers have in BiGG, VMH, KEGG or MetaCyc, so a group may be only a fragment of its pathway.

- 2 Geranylgeranyl diphosphate C20H33O7P2 => Diphosphate + Prephytoene diphosphate in the cytosol. Geranylgeranyl-diphosphate geranylgeranyl-diphosphate geranylgeranyltransferase (EC 2.5.1.32, 2.5.1.99), encoded by SGL_RS08445.
- Prephytoene diphosphate => Diphosphate + All-trans-Phytoene in the cytosol. Prephytoene diphosphate geranylgeranyl-diphosphategeranylgeranyltransferase, encoded by SGL_RS08445.
- NADP+ + All-trans-Phytoene => H+ + NADPH + All-trans-Phytofluene in the cytosol. Phytoene dehydrogenase(2), encoded by SGL_RS08440.
- NADP+ + All-trans-Phytofluene => H+ + NADPH + Zeta-Carotene in the cytosol. Phytofluene dehydrogenase(2), encoded by SGL_RS08440.
- H+ + NADPH + O2 + Zeta-Carotene => 2 H2O + NADP+ + Neurosporene in the cytosol. Zeta-carotene desaturase, encoded by SGL_RS11330 and SGL_RS16540.
- H+ + NADPH + O2 + Neurosporene => 2 H2O + NADP+ + Lycopene in the cytosol. Zeta-carotene desaturase(2), encoded by SGL_RS11330 and SGL_RS16540.
- Lycopene => Gamma-Carotene in the cytosol. Lycopene cyclase (EC 5.5.1.19), encoded by SGL_RS12160.
- Gamma-Carotene => Beta-Carotene in the cytosol. Gamma carotene bcyclase (EC 5.5.1.19), encoded by SGL_RS12160.
- H+ + NADPH + O2 + Beta-Carotene => H2O + NADP+ + Beta-Cryptoxanthin in the cytosol. Beta-carotene hydroxylase, encoded by SGL_RS06460.
- H+ + NADPH + O2 + Beta-Cryptoxanthin => H2O + NADP+ + Zeaxanthin in the cytosol. Beta-carotene hydroxylase, encoded by SGL_RS06460.
- O2 + Beta-Carotene => H2O + Echinenone in the cytosol. Beta-carotene ketolase (EC 1.13.99, 1.14.99), encoded by SGL_RS15345.

Subsystem: Carotenoid biosynthesis